Cardiolipin Biosynthesis CL(10:0/13:0/i-16:0/23:0) (SMP0177335, PW179027)

Organism: Homo sapiens
Category: Metabolic

Summary
Cardiolipin (CL) is an important component of the inner mitochondrial membrane where it constitutes about 20% of the total lipid composition. It is essential for the optimal function of numerous enzymes that are involved in mitochondrial energy metabolism (Wikipedia). Cardiolipin biosynthesis occurs mainly in the mitochondria, but there also exists an alternative synthesis route for CDP-diacylglycerol that takes place in the endoplasmic reticulum. This second route may supplement this pathway. All membrane-localized enzymes are coloured dark green in the image. First, dihydroxyacetone phosphate (or glycerone phosphate) from glycolysis is used by the cytosolic enzyme glycerol-3-phosphate dehydrogenase [NAD(+)] to synthesize sn-glycerol 3-phosphate. Second, the mitochondrial outer membrane enzyme glycerol-3-phosphate acyltransferase esterifies an acyl-group to the sn-1 position of sn-glycerol 3-phosphate to form 1-acyl-sn-glycerol 3-phosphate (lysophosphatidic acid or LPA). Third, the enzyme 1-acyl-sn-glycerol-3-phosphate acyltransferase converts LPA into phosphatidic acid (PA or 1,2-diacyl-sn-glycerol 3-phosphate) by esterifying an acyl-group to the sn-2 position of the glycerol backbone. PA is then transferred to the inner mitochondrial membrane to continue cardiolipin synthesis. Fourth, magnesium-dependent phosphatidate cytidylyltransferase catalyzes the conversion of PA into CDP-diacylglycerol. Fifth, CDP-diacylglycerol--glycerol-3-phosphate 3-phosphatidyltransferase synthesizes phosphatidylglycerophosphate (PGP). Sixth, phosphatidylglycerophosphatase and protein-tyrosine phosphatase dephosphorylates PGP to form phosphatidylglycerol (PG). Last, cardiolipin synthase catalyzes the synthesis of cardiolipin by transferring a phosphatidyl group from a second CDP-diacylglycerol to PG. It requires a divalent metal cation cofactor.

References
PMID 16678169, PMID 21173190, PMID 22409430, PMID 18238778, PMID 16460752, PMID 24549054, PMID 7772607, PMID 14702039, PMID 17974005